2-Oxocarboxylic acid metabolism - Eutrema salsugineum (saltwater cress)
KEGG pathway eus01210
Organism: Eutrema salsugineum (saltwater cress) (Eukaryotes > Plants > Eudicots > Mustard family)
Projected from a reference pathway through KEGG orthologs, so not all of it need apply to this organism.
Class: Pathway map

2-Oxocarboxylic acids, also called 2-oxo acids and alpha-keto acids, are the most elementary set of metabolites that includes pyruvate (2-oxopropanoate), 2-oxobutanoate, oxaloacetate (2-oxosuccinate) and 2-oxoglutarate. This diagram illustrates the architecture of chain extension and modification reaction modules for 2-oxocarboxylic acids. The chain extension module RM001 is a tricarboxylic pathway where acetyl-CoA derived carbon is used to extend the chain length by one. The chain modification modules RM002 (including RM032) and RM033, together with a reductive amination step (RC00006 or RC00036), generate basic and branched-chain amino acids, respectively. The modification module RM030 is used in the biosynthesis of glucosinolates, a class of plant secondary metabolites, for conversion to oxime followed by addition of thio-glucose moiety. Furthermore, the chain extension from 2-oxoadipate to 2-oxosuberate is followed by coenzyme B biosynthesis in methonogenic archaea.

Valine/isoleucine biosynthesis, pyruvate => valine / 2-oxobutanoate => isoleucine (module M00019, complete in this genome)
Step 1: Pyruvate => (S)-2-Acetolactate. (S)-2-Acetolactate + CO2 <=> 2 Pyruvate (R00226, EC 2.2.1.6). Catalysed by acetolactate synthase I/II/III large subunit: EUTSA_v10010177mg, EUTSA_v10011030mg; acetolactate synthase I/III small subunit: EUTSA_v10016107mg, EUTSA_v10016569mg.
Step 2: (S)-2-Acetolactate <=> 3-Hydroxy-3-methyl-2-oxobutanoic acid (R05071, EC 1.1.1.86). Catalysed by ketol-acid reductoisomerase: EUTSA_v10005853mg.
Step 3: 3-Hydroxy-3-methyl-2-oxobutanoic acid => (R)-2,3-Dihydroxy-3-methylbutanoate. (R)-2,3-Dihydroxy-3-methylbutanoate + NADP+ <=> 3-Hydroxy-3-methyl-2-oxobutanoic acid + NADPH + H+ (R04440, EC 1.1.1.86). Catalysed by ketol-acid reductoisomerase: EUTSA_v10005853mg.
Alternative to steps 2-3: (S)-2-Acetolactate => (R)-2,3-Dihydroxy-3-methylbutanoate. (R)-2,3-Dihydroxy-3-methylbutanoate + NADP+ <=> (S)-2-Acetolactate + NADPH + H+ (R04439, EC 1.1.1.86). Catalysed by ketol-acid reductoisomerase: EUTSA_v10005853mg.
Step 4: (R)-2,3-Dihydroxy-3-methylbutanoate => 3-Methyl-2-oxobutanoic acid. (R)-2,3-Dihydroxy-3-methylbutanoate <=> 3-Methyl-2-oxobutanoic acid + H2O (R04441, EC 4.2.1.9). Catalysed by dihydroxy-acid dehydratase: EUTSA_v10002451mg.
Step 5: 3-Methyl-2-oxobutanoic acid <=> L-Valine. L-Valine + 2-Oxoglutarate <=> 3-Methyl-2-oxobutanoic acid + L-Glutamate (R01214, EC 2.6.1.42). Catalysed by branched-chain amino acid aminotransferase: EUTSA_v10007897mg, EUTSA_v10007903mg, EUTSA_v10010409mg, EUTSA_v10011586mg, EUTSA_v10011608mg.
Step 6: New starting compound: 2-Oxobutanoate => (S)-2-Aceto-2-hydroxybutanoate. Pyruvate + 2-Oxobutanoate <=> (S)-2-Aceto-2-hydroxybutanoate + CO2 (R08648, EC 2.2.1.6). Catalysed by acetolactate synthase I/II/III large subunit: EUTSA_v10010177mg, EUTSA_v10011030mg; acetolactate synthase I/III small subunit: EUTSA_v10016107mg, EUTSA_v10016569mg.
Step 7: (S)-2-Aceto-2-hydroxybutanoate <=> (R)-3-Hydroxy-3-methyl-2-oxopentanoate (R05069, EC 1.1.1.86). Catalysed by ketol-acid reductoisomerase: EUTSA_v10005853mg.
Step 8: (R)-3-Hydroxy-3-methyl-2-oxopentanoate => (R)-2,3-Dihydroxy-3-methylpentanoate. (R)-2,3-Dihydroxy-3-methylpentanoate + NADP+ <=> (R)-3-Hydroxy-3-methyl-2-oxopentanoate + NADPH + H+ (R05068, EC 1.1.1.86). Catalysed by ketol-acid reductoisomerase: EUTSA_v10005853mg.
Step 9: (R)-2,3-Dihydroxy-3-methylpentanoate => (S)-3-Methyl-2-oxopentanoic acid. (R)-2,3-Dihydroxy-3-methylpentanoate <=> (S)-3-Methyl-2-oxopentanoic acid + H2O (R05070, EC 4.2.1.9). Catalysed by dihydroxy-acid dehydratase: EUTSA_v10002451mg.
Step 10: (S)-3-Methyl-2-oxopentanoic acid <=> L-Isoleucine. L-Isoleucine + 2-Oxoglutarate <=> (S)-3-Methyl-2-oxopentanoic acid + L-Glutamate (R02199, EC 2.6.1.42). Catalysed by branched-chain amino acid aminotransferase: EUTSA_v10007897mg, EUTSA_v10007903mg, EUTSA_v10010409mg, EUTSA_v10011586mg, EUTSA_v10011608mg.

Citrate cycle, first carbon oxidation, oxaloacetate => 2-oxoglutarate (module M00010, complete in this genome)
Step 1: Oxaloacetate + Acetyl-CoA => Citrate. Citrate + CoA <=> Acetyl-CoA + H2O + Oxaloacetate (R00351, EC 2.3.3.1). Catalysed by citrate synthase: EUTSA_v10001384mg, EUTSA_v10005906mg, EUTSA_v10005966mg, EUTSA_v10006483mg, EUTSA_v10016536mg.
Step 2: Citrate => Isocitrate. Citrate <=> cis-Aconitate + H2O (R01325, EC 4.2.1.3). Catalysed by aconitate hydratase: EUTSA_v10002387mg, EUTSA_v10024309mg, EUTSA_v10024325mg, EUTSA_v10024358mg. Then: Isocitrate <=> cis-Aconitate + H2O (R01900, EC 4.2.1.3). Catalysed by aconitate hydratase: EUTSA_v10002387mg, EUTSA_v10024309mg, EUTSA_v10024325mg, EUTSA_v10024358mg. Alternatively: Citrate <=> Isocitrate (R01324, EC 4.2.1.3). Catalysed by aconitate hydratase: EUTSA_v10002387mg, EUTSA_v10024309mg, EUTSA_v10024325mg, EUTSA_v10024358mg.
Step 3: Isocitrate => 2-Oxoglutarate. Isocitrate + NADP+ <=> Oxalosuccinate + NADPH + H+ (R01899, EC 1.1.1.42). Catalysed by isocitrate dehydrogenase: EUTSA_v10012325mg, EUTSA_v10013384mg, EUTSA_v10018635mg. Then: Oxalosuccinate <=> 2-Oxoglutarate + CO2 (R00268, EC 1.1.1.42). Catalysed by isocitrate dehydrogenase: EUTSA_v10012325mg, EUTSA_v10013384mg, EUTSA_v10018635mg. Alternatively: Isocitrate + NADP+ <=> 2-Oxoglutarate + CO2 + NADPH + H+ (R00267, EC 1.1.1.42). Catalysed by isocitrate dehydrogenase: EUTSA_v10012325mg, EUTSA_v10013384mg, EUTSA_v10018635mg. Alternatively: Isocitrate + NAD+ <=> 2-Oxoglutarate + CO2 + NADH + H+ (R00709, EC 1.1.1.41). Catalysed by isocitrate dehydrogenase (NAD+): EUTSA_v10009866mg, EUTSA_v10013851mg, EUTSA_v10020958mg, EUTSA_v10022743mg, EUTSA_v10025418mg, EUTSA_v10025508mg.

Ornithine biosynthesis, glutamate => ornithine (module M00028, complete in this genome)
Step 1: L-Glutamate => N-Acetyl-L-glutamate. Acetyl-CoA + L-Glutamate <=> CoA + N-Acetyl-L-glutamate (R00259, EC 2.3.1.1). Catalysed by glutamate N-acetyltransferase / amino-acid N-acetyltransferase: EUTSA_v10016608mg; amino-acid N-acetyltransferase: EUTSA_v10000095mg, EUTSA_v10024840mg.
Step 2: N-Acetyl-L-glutamate => N-Acetyl-L-glutamate 5-phosphate. ATP + N-Acetyl-L-glutamate <=> ADP + N-Acetyl-L-glutamate 5-phosphate (R02649, EC 2.7.2.8). Catalysed by acetylglutamate kinase: EUTSA_v10006042mg.
Step 3: N-Acetyl-L-glutamate 5-phosphate => N-Acetyl-L-glutamate 5-semialdehyde. N-Acetyl-L-glutamate 5-semialdehyde + Orthophosphate + NADP+ <=> N-Acetyl-L-glutamate 5-phosphate + NADPH + H+ (R03443, EC 1.2.1.38). Catalysed by N-acetyl-gamma-glutamyl-phosphate reductase: EUTSA_v10002012mg, EUTSA_v10023506mg.
Step 4: N-Acetyl-L-glutamate 5-semialdehyde => N-Acetylornithine. N-Acetylornithine + 2-Oxoglutarate <=> N-Acetyl-L-glutamate 5-semialdehyde + L-Glutamate (R02283, EC 2.6.1.11). Catalysed by acetylornithine aminotransferase: EUTSA_v10000649mg, EUTSA_v10018519mg.
Step 5: N-Acetylornithine => L-Ornithine. N-Acetylornithine + H2O <=> Acetate + L-Ornithine (R00669, EC 3.5.1.14, 3.5.1.16). Catalysed by acetylornithine deacetylase: EUTSA_v10025214mg; aminoacylase: EUTSA_v10011489mg, EUTSA_v10012140mg, EUTSA_v10016717mg, EUTSA_v10025205mg. Alternatively: N-Acetylornithine + L-Glutamate <=> L-Ornithine + N-Acetyl-L-glutamate (R02282, EC 2.3.1.35). Catalysed by glutamate N-acetyltransferase / amino-acid N-acetyltransferase: EUTSA_v10016608mg.

Leucine biosynthesis, 2-oxoisovalerate => 2-oxoisocaproate (module M00432, complete in this genome)
Step 1: 3-Methyl-2-oxobutanoic acid + Acetyl-CoA => alpha-Isopropylmalate. alpha-Isopropylmalate + CoA <=> Acetyl-CoA + 3-Methyl-2-oxobutanoic acid + H2O (R01213, EC 2.3.3.13). Catalysed by 2-isopropylmalate synthase: EUTSA_v10007073mg, EUTSA_v10018267mg.
Step 2: alpha-Isopropylmalate => (2R,3S)-3-Isopropylmalate. alpha-Isopropylmalate <=> 2-Isopropylmaleate + H2O (R03968, EC 4.2.1.33). Catalysed by 3-isopropylmalate/(R)-2-methylmalate dehydratase large subunit: EUTSA_v10024960mg; 3-isopropylmalate/(R)-2-methylmalate dehydratase small subunit: EUTSA_v10017142mg; 3-isopropylmalate/methylthioalkylmalate dehydratase small subunit: EUTSA_v10017125mg. Then: (2R,3S)-3-Isopropylmalate <=> 2-Isopropylmaleate + H2O (R04001, EC 4.2.1.33). Catalysed by 3-isopropylmalate/(R)-2-methylmalate dehydratase large subunit: EUTSA_v10024960mg; 3-isopropylmalate/(R)-2-methylmalate dehydratase small subunit: EUTSA_v10017142mg; 3-isopropylmalate/methylthioalkylmalate dehydratase small subunit: EUTSA_v10017125mg.
Step 3: (2R,3S)-3-Isopropylmalate => 4-Methyl-2-oxopentanoate. (2R,3S)-3-Isopropylmalate + NAD+ <=> (2S)-2-Isopropyl-3-oxosuccinate + NADH + H+ (R04426, EC 1.1.1.85). Catalysed by 3-isopropylmalate dehydrogenase: EUTSA_v10018649mg; 3-isopropylmalate/methylthioalkylmalate dehydrogenase: EUTSA_v10013695mg. Then: 4-Methyl-2-oxopentanoate + CO2 <=> (2S)-2-Isopropyl-3-oxosuccinate (R01652). Non-enzymatic.

Glucosinolate biosynthesis, tryptophan => glucobrassicin (module M00370, complete in this genome)
Step 1: L-Tryptophan => Indole-3-acetaldehyde oxime. L-Tryptophan + 2 [Reduced NADPH---hemoprotein reductase] + 2 Oxygen <=> Indole-3-acetaldehyde oxime + 2 [Oxidized NADPH---hemoprotein reductase] + CO2 + 3 H2O (R08160, EC 1.14.14.156). Catalysed by tryptophan N-monooxygenase: EUTSA_v10000278mg, EUTSA_v10024861mg; tryptophan N-monooxygenase: EUTSA_v10000114mg.
Step 2: Indole-3-acetaldehyde oxime => S-[(E)-N-Hydroxy(indol-3-yl)acetimidoyl]-L-glutathione. Reaction R11734. No gene is listed for this step.
Step 3: S-[(E)-N-Hydroxy(indol-3-yl)acetimidoyl]-L-glutathione => (E)-1-(L-Cysteinylglycine-S-yl)-N-hydroxy-2-(1H-indol-3-yl)ethane-1-imine. S-[(E)-N-Hydroxy(indol-3-yl)acetimidoyl]-L-glutathione + H2O <=> (E)-1-(L-Cysteinylglycine-S-yl)-N-hydroxy-2-(1H-indol-3-yl)ethane-1-imine + L-Glutamate (R11793, EC 3.4.19.16). Catalysed by glucosinolate gamma-glutamyl hydrolase: EUTSA_v10000299mg, EUTSA_v10000640mg, EUTSA_v10026067mg, EUTSA_v10026083mg, EUTSA_v10027000mg.
Step 4: (E)-1-(L-Cysteinylglycine-S-yl)-N-hydroxy-2-(1H-indol-3-yl)ethane-1-imine => Indolylmethylthiohydroximate. Reaction R13766. No gene is listed for this step.
Step 5: Indolylmethylthiohydroximate => Indolylmethyl-desulfoglucosinolate. Indolylmethylthiohydroximate + UDP-glucose <=> Indolylmethyl-desulfoglucosinolate + UDP (R08164, EC 2.4.1.195). Catalysed by N-hydroxythioamide S-beta-glucosyltransferase: EUTSA_v10007574mg.
Step 6: Indolylmethyl-desulfoglucosinolate => Glucobrassicin. Indolylmethyl-desulfoglucosinolate + 3'-Phosphoadenylyl sulfate <=> Glucobrassicin + Adenosine 3',5'-bisphosphate (R08167, EC 2.8.2.24). Catalysed by aromatic desulfoglucosinolate sulfotransferase: EUTSA_v10018795mg.

Isoleucine biosynthesis, pyruvate => 2-oxobutanoate (module M00535, partly present)
Step 1: Pyruvate => (R)-2-Methylmalate. Reaction R07399. No gene is listed for this step.
Step 2: (R)-2-Methylmalate => 2-Methylmaleate. (R)-2-Methylmalate <=> 2-Methylmaleate + H2O (R03896, EC 4.2.1.35). Catalysed by 3-isopropylmalate/(R)-2-methylmalate dehydratase large subunit: EUTSA_v10024960mg; 3-isopropylmalate/(R)-2-methylmalate dehydratase small subunit: EUTSA_v10017142mg.
Step 3: 2-Methylmaleate => D-erythro-3-Methylmalate. 2-Methylmaleate + H2O <=> D-erythro-3-Methylmalate (R03898, EC 4.2.1.35). Catalysed by 3-isopropylmalate/(R)-2-methylmalate dehydratase large subunit: EUTSA_v10024960mg; 3-isopropylmalate/(R)-2-methylmalate dehydratase small subunit: EUTSA_v10017142mg.
Step 4: D-erythro-3-Methylmalate => 2-Oxobutanoate. 2-Oxobutanoate + CO2 + NADH + H+ <=> D-erythro-3-Methylmalate + NAD+ (R00994, EC 1.1.1.85). Catalysed by 3-isopropylmalate dehydrogenase: EUTSA_v10018649mg.

Further reactions
L-Aspartate => 4-Phospho-L-aspartate. ATP + L-Aspartate <=> ADP + 4-Phospho-L-aspartate (R00480, EC 2.7.2.4). Catalysed by aspartate kinase: EUTSA_v10013112mg, EUTSA_v10013157mg, EUTSA_v10020441mg.
4-Phospho-L-aspartate => L-Aspartate 4-semialdehyde. L-Aspartate 4-semialdehyde + Orthophosphate + NADP+ <=> 4-Phospho-L-aspartate + NADPH + H+ (R02291, EC 1.2.1.11). Catalysed by aspartate-semialdehyde dehydrogenase: EUTSA_v10007952mg.
2-Oxoglutarate <=> L-Glutamate. L-Alanine + 2-Oxoglutarate <=> Pyruvate + L-Glutamate (R00258, EC 2.6.1.2). Catalysed by alanine transaminase: EUTSA_v10007290mg, EUTSA_v10019459mg; glutamate--glyoxylate aminotransferase: EUTSA_v10007514mg, EUTSA_v10018474mg.
Links 2-Oxoglutarate + L-Phenylalanine and L-Glutamate + Phenylpyruvate. L-Phenylalanine + 2-Oxoglutarate <=> Phenylpyruvate + L-Glutamate (R00694, EC 2.6.1.1). Catalysed by aspartate aminotransferase, chloroplastic: EUTSA_v10025142mg; aspartate aminotransferase, cytoplasmic: EUTSA_v10013515mg, EUTSA_v10013703mg, EUTSA_v10015824mg, EUTSA_v10023500mg; aspartate aminotransferase, mitochondrial: EUTSA_v10016690mg, EUTSA_v10016781mg, EUTSA_v10016910mg, EUTSA_v100176310m, EUTSA_v10017723mg, EUTSA_v10017805mg.
Links 2-Oxoglutarate + L-Tyrosine and L-Glutamate + 3-(4-Hydroxyphenyl)pyruvate. L-Tyrosine + 2-Oxoglutarate <=> 3-(4-Hydroxyphenyl)pyruvate + L-Glutamate (R00734, EC 2.6.1.1). Catalysed by aspartate aminotransferase, chloroplastic: EUTSA_v10025142mg; aspartate aminotransferase, cytoplasmic: EUTSA_v10013515mg, EUTSA_v10013703mg, EUTSA_v10015824mg, EUTSA_v10023500mg; aspartate aminotransferase, mitochondrial: EUTSA_v10016690mg, EUTSA_v10016781mg, EUTSA_v10016910mg, EUTSA_v100176310m, EUTSA_v10017723mg, EUTSA_v10017805mg.
2-Oxoglutarate => Succinyl-CoA. 2-Oxoglutarate + CoA + NAD+ <=> Succinyl-CoA + CO2 + NADH + H+ (R08549, EC 1.2.1.105). Catalysed by 2-oxoglutarate dehydrogenase E1 component: EUTSA_v10003576mg, EUTSA_v10010095mg; dihydrolipoyl dehydrogenase: EUTSA_v10011408mg, EUTSA_v10020389mg, EUTSA_v10020551mg, EUTSA_v10024608mg; 2-oxoglutarate dehydrogenase E2 component (dihydrolipoamide succinyltransferase): EUTSA_v10007517mg, EUTSA_v10013473mg, EUTSA_v10025546mg.
2-Oxoadipate => Glutaryl-CoA. 2-Oxoadipate + CoA + NAD+ <=> Glutaryl-CoA + CO2 + NADH + H+ (R01933, EC 1.2.1.-). Catalysed by dihydrolipoyl dehydrogenase: EUTSA_v10011408mg, EUTSA_v10020389mg, EUTSA_v10020551mg, EUTSA_v10024608mg; 2-oxoglutarate dehydrogenase E2 component (dihydrolipoamide succinyltransferase): EUTSA_v10007517mg, EUTSA_v10013473mg, EUTSA_v10025546mg.
Pyruvate => Acetyl-CoA. Pyruvate + CoA + NAD+ <=> Acetyl-CoA + CO2 + NADH + H+ (R00209, EC 1.2.1.104). Catalysed by pyruvate dehydrogenase E1 component subunit alpha: EUTSA_v10007695mg, EUTSA_v10007846mg, EUTSA_v10018680mg, EUTSA_v10023514mg; pyruvate dehydrogenase E1 component subunit beta: EUTSA_v10007796mg, EUTSA_v10013888mg, EUTSA_v10016731mg; dihydrolipoyl dehydrogenase: EUTSA_v10011408mg, EUTSA_v10020389mg, EUTSA_v10020551mg, EUTSA_v10024608mg; pyruvate dehydrogenase E2 component (dihydrolipoyllysine-residue acetyltransferase): EUTSA_v10004077mg, EUTSA_v10007561mg, EUTSA_v10010192mg, EUTSA_v10011375mg, EUTSA_v10020481mg.
3-Methyl-2-oxobutanoic acid => 2-Methylpropanoyl-CoA. 3-Methyl-2-oxobutanoic acid + CoA + NAD+ <=> 2-Methylpropanoyl-CoA + CO2 + NADH + H+ (R01210, EC 1.2.1.25). Catalysed by 2-oxoisovalerate dehydrogenase E1 component subunit alpha: EUTSA_v10007543mg, EUTSA_v10013452mg; 2-oxoisovalerate dehydrogenase E1 component subunit beta: EUTSA_v10011610mg, EUTSA_v10021009mg; dihydrolipoyl dehydrogenase: EUTSA_v10011408mg, EUTSA_v10020389mg, EUTSA_v10020551mg, EUTSA_v10024608mg; 2-oxoisovalerate dehydrogenase E2 component (dihydrolipoyl transacylase): EUTSA_v10020615mg.
2-Oxobutanoate <=> (S)-2-Aminobutanoate. (S)-2-Aminobutanoate + 2-Oxoglutarate <=> 2-Oxobutanoate + L-Glutamate (R10991, EC 2.6.1.42). Catalysed by branched-chain amino acid aminotransferase: EUTSA_v10007897mg, EUTSA_v10007903mg, EUTSA_v10010409mg, EUTSA_v10011586mg, EUTSA_v10011608mg.
2-Oxobutanoate <=> (S)-2-Aminobutanoate. L-Alanine + 2-Oxobutanoate <=> Pyruvate + (S)-2-Aminobutanoate (R10992, EC 2.6.1.44). Catalysed by alanine-glyoxylate transaminase / (R)-3-amino-2-methylpropionate-pyruvate transaminase: EUTSA_v10016589mg, EUTSA_v10025073mg.
(S)-3-Methyl-2-oxopentanoic acid => (S)-2-Methylbutanoyl-CoA. (S)-3-Methyl-2-oxopentanoic acid + CoA + NAD+ <=> (S)-2-Methylbutanoyl-CoA + CO2 + NADH + H+ (R03171, EC 1.2.1.25). Catalysed by 2-oxoisovalerate dehydrogenase E1 component subunit alpha: EUTSA_v10007543mg, EUTSA_v10013452mg; 2-oxoisovalerate dehydrogenase E1 component subunit beta: EUTSA_v10011610mg, EUTSA_v10021009mg; dihydrolipoyl dehydrogenase: EUTSA_v10011408mg, EUTSA_v10020389mg, EUTSA_v10020551mg, EUTSA_v10024608mg; 2-oxoisovalerate dehydrogenase E2 component (dihydrolipoyl transacylase): EUTSA_v10020615mg.
Oxaloacetate <=> L-Aspartate. L-Aspartate + 2-Oxoglutarate <=> Oxaloacetate + L-Glutamate (R00355, EC 2.6.1.1). Catalysed by aspartate aminotransferase, chloroplastic: EUTSA_v10025142mg; aspartate aminotransferase, cytoplasmic: EUTSA_v10013515mg, EUTSA_v10013703mg, EUTSA_v10015824mg, EUTSA_v10023500mg; aspartate aminotransferase, mitochondrial: EUTSA_v10016690mg, EUTSA_v10016781mg, EUTSA_v10016910mg, EUTSA_v100176310m, EUTSA_v10017723mg, EUTSA_v10017805mg.
alpha-Isopropylmalate => (2R,3S)-3-Isopropylmalate. (2R,3S)-3-Isopropylmalate <=> alpha-Isopropylmalate (R10170, EC 4.2.1.33). Catalysed by 3-isopropylmalate/(R)-2-methylmalate dehydratase large subunit: EUTSA_v10024960mg; 3-isopropylmalate/(R)-2-methylmalate dehydratase small subunit: EUTSA_v10017142mg; 3-isopropylmalate/methylthioalkylmalate dehydratase small subunit: EUTSA_v10017125mg.
(2R,3S)-3-Isopropylmalate => 4-Methyl-2-oxopentanoate. (2R,3S)-3-Isopropylmalate + NAD+ <=> 4-Methyl-2-oxopentanoate + CO2 + NADH + H+ (R10052, EC 1.1.1.85). Catalysed by 3-isopropylmalate dehydrogenase: EUTSA_v10018649mg; 3-isopropylmalate/methylthioalkylmalate dehydrogenase: EUTSA_v10013695mg.
4-Methyl-2-oxopentanoate <=> L-Leucine. L-Leucine + 2-Oxoglutarate <=> 4-Methyl-2-oxopentanoate + L-Glutamate (R01090, EC 2.6.1.42). Catalysed by branched-chain amino acid aminotransferase: EUTSA_v10007897mg, EUTSA_v10007903mg, EUTSA_v10010409mg, EUTSA_v10011586mg, EUTSA_v10011608mg.
4-Methyl-2-oxopentanoate => 3-Methylbutanoyl-CoA. 4-Methyl-2-oxopentanoate + CoA + NAD+ <=> 3-Methylbutanoyl-CoA + CO2 + NADH + H+ (R01651, EC 1.2.1.25). Catalysed by 2-oxoisovalerate dehydrogenase E1 component subunit alpha: EUTSA_v10007543mg, EUTSA_v10013452mg; 2-oxoisovalerate dehydrogenase E1 component subunit beta: EUTSA_v10011610mg, EUTSA_v10021009mg; dihydrolipoyl dehydrogenase: EUTSA_v10011408mg, EUTSA_v10020389mg, EUTSA_v10020551mg, EUTSA_v10024608mg; 2-oxoisovalerate dehydrogenase E2 component (dihydrolipoyl transacylase): EUTSA_v10020615mg.
L-Alanine <=> Pyruvate. L-Alanine + Glyoxylate <=> Pyruvate + Glycine (R00369, EC 2.6.1.44). Catalysed by alanine-glyoxylate transaminase / (R)-3-amino-2-methylpropionate-pyruvate transaminase: EUTSA_v10016589mg, EUTSA_v10025073mg; alanine-glyoxylate transaminase / serine-glyoxylate transaminase / serine-pyruvate transaminase: EUTSA_v10022711mg; glutamate--glyoxylate aminotransferase: EUTSA_v10007514mg, EUTSA_v10018474mg.
Indole-3-acetaldehyde oxime => S-(Indolylmethylthiohydroximoyl)-L-cysteine. Indole-3-acetaldehyde oxime + L-Cysteine + NADPH + Oxygen + H+ <=> S-(Indolylmethylthiohydroximoyl)-L-cysteine + NADP+ + 2 H2O (R08168, EC 1.14.14.45). Catalysed by aromatic aldoxime N-monooxygenase: EUTSA_v10004064mg.
S-(Indolylmethylthiohydroximoyl)-L-cysteine => Indolylmethylthiohydroximate. S-(Indolylmethylthiohydroximoyl)-L-cysteine + H2O <=> Indolylmethylthiohydroximate + Pyruvate + Ammonia (R08170, EC 4.4.1.-). Catalysed by S-alkyl-thiohydroximate lyase SUR1: EUTSA_v10001981mg.
4-Methylthio-2-oxobutanoic acid <=> L-Methionine. L-Methionine + 2-Oxo acid <=> 4-Methylthio-2-oxobutanoic acid + L-Amino acid (R08618, EC 2.6.1.88). Catalysed by methionine transaminase: EUTSA_v10021016mg.
4-Methylthio-2-oxobutanoic acid => 2-(2'-Methylthio)ethylmalic acid. 4-Methylthio-2-oxobutanoic acid + Acetyl-CoA + H2O <=> 2-(2'-Methylthio)ethylmalic acid + CoA (R08619, EC 2.3.3.17). Catalysed by methylthioalkylmalate synthase 1: EUTSA_v10003976mg, EUTSA_v10004072mg, EUTSA_v10005522mg.
2-(2'-Methylthio)ethylmalic acid <=> 3-(2'-Methylthio)ethylmalic acid (R08620, EC 4.2.1.170). Catalysed by 3-isopropylmalate/(R)-2-methylmalate dehydratase large subunit: EUTSA_v10024960mg; 3-isopropylmalate/methylthioalkylmalate dehydratase small subunit: EUTSA_v10017125mg.
3-(2'-Methylthio)ethylmalic acid => 2-Oxo-5-methylthiopentanoic acid. 3-(2'-Methylthio)ethylmalic acid + NAD+ <=> 2-Oxo-5-methylthiopentanoic acid + CO2 + NADH + H+ (R08621, EC 1.1.1.-). Catalysed by 3-isopropylmalate/methylthioalkylmalate dehydrogenase: EUTSA_v10013695mg.
Links 2-Oxo-5-methylthiopentanoic acid and Homomethionine. 2-Oxo-5-methylthiopentanoic acid + L-Amino acid <=> Homomethionine + 2-Oxo acid (R08622, EC 2.6.1.-). Catalysed by branched-chain amino acid aminotransferase: EUTSA_v10007897mg, EUTSA_v10007903mg, EUTSA_v10010409mg, EUTSA_v10011586mg, EUTSA_v10011608mg.
Homomethionine => 4-Methylthiobutanaldoxime. Homomethionine + 2 [Reduced NADPH---hemoprotein reductase] + 2 Oxygen <=> 4-Methylthiobutanaldoxime + 2 [Oxidized NADPH---hemoprotein reductase] + CO2 + 3 H2O (R08665, EC 1.14.14.42). Catalysed by homomethionine N-monooxygenase: EUTSA_v10007301mg.
4-Methylthiobutanaldoxime => S-(4-Methylthiobutylthiohydroximoyl)-L-cysteine. 4-Methylthiobutanaldoxime + L-Cysteine + [Reduced NADPH---hemoprotein reductase] + Oxygen <=> S-(4-Methylthiobutylthiohydroximoyl)-L-cysteine + [Oxidized NADPH---hemoprotein reductase] + 2 H2O (R08666, EC 1.14.14.43). Catalysed by (methylthio)alkanaldoxime N-monooxygenase: EUTSA_v10024982mg.
S-(4-Methylthiobutylthiohydroximoyl)-L-cysteine => 4-Methylthiobutylthiohydroximate. S-(4-Methylthiobutylthiohydroximoyl)-L-cysteine + H2O <=> 4-Methylthiobutylthiohydroximate + Pyruvate + Ammonia (R08667, EC 4.4.1.-). Catalysed by S-alkyl-thiohydroximate lyase SUR1: EUTSA_v10001981mg.
4-Methylthiobutylthiohydroximate => 3-Methylthiopropyl-desulfoglucosinolate. 4-Methylthiobutylthiohydroximate + UDP-glucose <=> 3-Methylthiopropyl-desulfoglucosinolate + UDP (R08668, EC 2.4.1.195). Catalysed by N-hydroxythioamide S-beta-glucosyltransferase: EUTSA_v10007574mg.
Links 3-Methylthiopropyl-desulfoglucosinolate and Glucoiberverin. 3-Methylthiopropyl-desulfoglucosinolate + 3'-Phosphoadenylyl sulfate <=> Glucoiberverin + Adenosine 3',5'-bisphosphate (R08669, EC 2.8.2.-). Catalysed by aromatic desulfoglucosinolate sulfotransferase: EUTSA_v10018795mg.
2-Oxo-5-methylthiopentanoic acid => 2-(3'-Methylthio)propylmalic acid. 2-Oxo-5-methylthiopentanoic acid + Acetyl-CoA + H2O <=> 2-(3'-Methylthio)propylmalic acid + CoA (R08623, EC 2.3.3.17). Catalysed by methylthioalkylmalate synthase 1: EUTSA_v10003976mg, EUTSA_v10004072mg, EUTSA_v10005522mg.
2-(3'-Methylthio)propylmalic acid <=> 3-(3'-Methylthio)propylmalic acid (R08624, EC 4.2.1.170). Catalysed by 3-isopropylmalate/(R)-2-methylmalate dehydratase large subunit: EUTSA_v10024960mg; 3-isopropylmalate/methylthioalkylmalate dehydratase small subunit: EUTSA_v10017125mg.
Links 3-(3'-Methylthio)propylmalic acid and 2-Oxo-6-methylthiohexanoic acid. 3-(3'-Methylthio)propylmalic acid + NAD+ <=> 2-Oxo-6-methylthiohexanoic acid + CO2 + NADH + H+ (R08625, EC 1.1.1.-). Catalysed by 3-isopropylmalate/methylthioalkylmalate dehydrogenase: EUTSA_v10013695mg.
Links 2-Oxo-6-methylthiohexanoic acid and Dihomomethionine. 2-Oxo-6-methylthiohexanoic acid + L-Amino acid <=> Dihomomethionine + 2-Oxo acid (R08626, EC 2.6.1.-). Catalysed by branched-chain amino acid aminotransferase: EUTSA_v10007897mg, EUTSA_v10007903mg, EUTSA_v10010409mg, EUTSA_v10011586mg, EUTSA_v10011608mg.
Dihomomethionine => 5-Methylthiopentanaldoxime. Dihomomethionine + 2 [Reduced NADPH---hemoprotein reductase] + 2 Oxygen <=> 5-Methylthiopentanaldoxime + 2 [Oxidized NADPH---hemoprotein reductase] + CO2 + 3 H2O (R08670, EC 1.14.14.42). Catalysed by homomethionine N-monooxygenase: EUTSA_v10007301mg.
2-(4'-Methylthio)butylmalic acid <=> 3-(4'-Methylthio)butylmalic acid (R08628, EC 4.2.1.170). Catalysed by 3-isopropylmalate/(R)-2-methylmalate dehydratase large subunit: EUTSA_v10024960mg; 3-isopropylmalate/methylthioalkylmalate dehydratase small subunit: EUTSA_v10017125mg.
3-(4'-Methylthio)butylmalic acid => 2-Oxo-7-methylthioheptanoic acid. 3-(4'-Methylthio)butylmalic acid + NAD+ <=> 2-Oxo-7-methylthioheptanoic acid + CO2 + NADH + H+ (R08629, EC 1.1.1.-). Catalysed by 3-isopropylmalate/methylthioalkylmalate dehydrogenase: EUTSA_v10013695mg.
Trihomomethionine => 6-Methylthiohexanaldoxime. Trihomomethionine + 2 [Reduced NADPH---hemoprotein reductase] + 2 Oxygen <=> 6-Methylthiohexanaldoxime + 2 [Oxidized NADPH---hemoprotein reductase] + CO2 + 3 H2O (R08672, EC 1.14.14.42). Catalysed by homomethionine N-monooxygenase: EUTSA_v10007301mg.
2-(5'-Methylthio)pentylmalic acid <=> 3-(5'-Methylthio)pentylmalic acid (R08634, EC 4.2.1.170). Catalysed by 3-isopropylmalate/(R)-2-methylmalate dehydratase large subunit: EUTSA_v10024960mg; 3-isopropylmalate/methylthioalkylmalate dehydratase small subunit: EUTSA_v10017125mg.
3-(5'-Methylthio)pentylmalic acid => 2-Oxo-8-methylthiooctanoic acid. 3-(5'-Methylthio)pentylmalic acid + NAD+ <=> 2-Oxo-8-methylthiooctanoic acid + CO2 + NADH + H+ (R08636, EC 1.1.1.-). Catalysed by 3-isopropylmalate/methylthioalkylmalate dehydrogenase: EUTSA_v10013695mg.
Tetrahomomethionine => 7-Methylthioheptanaldoxime. Tetrahomomethionine + 2 [Reduced NADPH---hemoprotein reductase] + 2 Oxygen <=> 7-Methylthioheptanaldoxime + 2 [Oxidized NADPH---hemoprotein reductase] + CO2 + 3 H2O (R08673, EC 1.14.14.42). Catalysed by homomethionine N-monooxygenase: EUTSA_v10007301mg.
2-(6'-Methylthio)hexylmalic acid <=> 3-(6'-Methylthio)hexylmalic acid (R08641, EC 4.2.1.170). Catalysed by 3-isopropylmalate/(R)-2-methylmalate dehydratase large subunit: EUTSA_v10024960mg; 3-isopropylmalate/methylthioalkylmalate dehydratase small subunit: EUTSA_v10017125mg.
3-(6'-Methylthio)hexylmalic acid => 2-Oxo-9-methylthiononanoic acid. 3-(6'-Methylthio)hexylmalic acid + NAD+ <=> 2-Oxo-9-methylthiononanoic acid + CO2 + NADH + H+ (R08642, EC 1.1.1.-). Catalysed by 3-isopropylmalate/methylthioalkylmalate dehydrogenase: EUTSA_v10013695mg.
Pentahomomethionine => 8-Methylthiooctanaldoxime. Pentahomomethionine + 2 [Reduced NADPH---hemoprotein reductase] + 2 Oxygen <=> 8-Methylthiooctanaldoxime + 2 [Oxidized NADPH---hemoprotein reductase] + CO2 + 3 H2O (R08674, EC 1.14.14.42). Catalysed by homomethionine N-monooxygenase: EUTSA_v10007301mg.
2-(7'-Methylthio)heptylmalic acid <=> 3-(7'-Methylthio)heptylmalic acid (R08645, EC 4.2.1.170). Catalysed by 3-isopropylmalate/(R)-2-methylmalate dehydratase large subunit: EUTSA_v10024960mg; 3-isopropylmalate/methylthioalkylmalate dehydratase small subunit: EUTSA_v10017125mg.
3-(7'-Methylthio)heptylmalic acid => 2-Oxo-10-methylthiodecanoic acid. 3-(7'-Methylthio)heptylmalic acid + NAD+ <=> 2-Oxo-10-methylthiodecanoic acid + CO2 + NADH + H+ (R08646, EC 1.1.1.-). Catalysed by 3-isopropylmalate/methylthioalkylmalate dehydrogenase: EUTSA_v10013695mg.
Hexahomomethionine => 9-Methylthiononanaldoxime. Hexahomomethionine + 2 [Reduced NADPH---hemoprotein reductase] + 2 Oxygen <=> 9-Methylthiononanaldoxime + 2 [Oxidized NADPH---hemoprotein reductase] + CO2 + 3 H2O (R08675, EC 1.14.14.42). Catalysed by homomethionine N-monooxygenase: EUTSA_v10007301mg.
4-Methylthiobutyl-desulfoglucosinolate => Glucoerucin. 4-Methylthiobutyl-desulfoglucosinolate + 3'-Phosphoadenylyl sulfate <=> Glucoerucin + Adenosine 3',5'-bisphosphate (R08671, EC 2.8.2.-). Catalysed by aromatic desulfoglucosinolate sulfotransferase: EUTSA_v10018795mg.
L-Phenylalanine => (E)-Phenylacetaldoxime. L-Phenylalanine + 2 Oxygen + 2 [Reduced NADPH---hemoprotein reductase] <=> (E)-Phenylacetaldoxime + 2 [Oxidized NADPH---hemoprotein reductase] + CO2 + 3 H2O (R09578, EC 1.14.14.40). Catalysed by phenylalanine N-monooxygenase: EUTSA_v10015246mg.
(E)-Phenylacetaldoxime => S-(Phenylacetothiohydroximoyl)-L-cysteine. (E)-Phenylacetaldoxime + L-Cysteine + NADPH + Oxygen + H+ <=> S-(Phenylacetothiohydroximoyl)-L-cysteine + NADP+ + 2 H2O (R10670, EC 1.14.14.45). Catalysed by aromatic aldoxime N-monooxygenase: EUTSA_v10004064mg.
S-(Phenylacetothiohydroximoyl)-L-cysteine => Phenylacetothiohydroximate. S-(Phenylacetothiohydroximoyl)-L-cysteine + H2O <=> Phenylacetothiohydroximate + Pyruvate + Ammonia (R08654, EC 4.4.1.-). Catalysed by S-alkyl-thiohydroximate lyase SUR1: EUTSA_v10001981mg.
Phenylacetothiohydroximate => Benzyl-desulfoglucosinolate. UDP-glucose + Phenylacetothiohydroximate <=> UDP + Desulfoglucotropeolin (R03213, EC 2.4.1.195). Catalysed by N-hydroxythioamide S-beta-glucosyltransferase: EUTSA_v10007574mg.
Links Benzyl-desulfoglucosinolate and Glucotropaeolin. 3'-Phosphoadenylyl sulfate + Desulfoglucotropeolin <=> Adenosine 3',5'-bisphosphate + Glucotropaeolin (R03214, EC 2.8.2.24). Catalysed by aromatic desulfoglucosinolate sulfotransferase: EUTSA_v10018795mg.
(E)-4-Hydroxyphenylacetaldoxime => S-(Hydroxyphenylacetothiohydroximoyl)-L-cysteine. (E)-4-Hydroxyphenylacetaldehyde oxime + L-Cysteine + NADPH + Oxygen + H+ <=> S-(Hydroxyphenylacetothiohydroximoyl)-L-cysteine + NADP+ + 2 H2O (R10672, EC 1.14.14.45). Catalysed by aromatic aldoxime N-monooxygenase: EUTSA_v10004064mg.
S-(Hydroxyphenylacetothiohydroximoyl)-L-cysteine => p-Hydroxyphenylacetothiohydroximate. S-(Hydroxyphenylacetothiohydroximoyl)-L-cysteine + H2O <=> p-Hydroxyphenylacetothiohydroximate + Pyruvate + Ammonia (R08660, EC 4.4.1.-). Catalysed by S-alkyl-thiohydroximate lyase SUR1: EUTSA_v10001981mg.
p-Hydroxybenzyldesulphoglucosinolate => Sinalbin. p-Hydroxybenzyldesulphoglucosinolate + 3'-Phosphoadenylyl sulfate <=> Sinalbin + Adenosine 3',5'-bisphosphate (R08662, EC 2.8.2.-). Catalysed by aromatic desulfoglucosinolate sulfotransferase: EUTSA_v10018795mg.

Modules complete in this genome
Valine/isoleucine biosynthesis, pyruvate => valine / 2-oxobutanoate => isoleucine (M00019)
Ornithine biosynthesis, glutamate => ornithine (M00028)
Glucosinolate biosynthesis, tryptophan => glucobrassicin (M00370)
Citrate cycle, first carbon oxidation, oxaloacetate => 2-oxoglutarate (M00010)
Citrate cycle, second carbon oxidation, 2-oxoglutarate => oxaloacetate (M00011)
Leucine biosynthesis, 2-oxoisovalerate => 2-oxoisocaproate (M00432)
Pyruvate oxidation, pyruvate => acetyl-CoA (M00307)

Related pathways
Citrate cycle (TCA cycle); Arginine biosynthesis; Alanine, aspartate and glutamate metabolism; Glycine, serine and threonine metabolism; Cysteine and methionine metabolism; Valine, leucine and isoleucine biosynthesis; Lysine biosynthesis; Lysine degradation; Pyruvate metabolism; Propanoate metabolism; Glucosinolate biosynthesis
